One subsystem of 1263761.3 (emmamglass/PATHGENN), a genome-scale metabolic model of Mycoplasmoides pneumoniae 39443: 5 reactions and 3 genes.
The model file names no subsystems; reactions are grouped by the subsystem or pathway that their identifiers have in BiGG, VMH, KEGG or MetaCyc, so a group may be only a fragment of its pathway.
Gene identifiers with a prefix, such as uue:UUR10_0021, appear to be sequence matches in KEGG and can belong to other species.

- 1,2-Diacyl-sn-glycerol + H2O <-> Glyceride + Carboxylic acid + H+ in the cytosol. Diacylglycerol Acylhydrolase (EC 3.1.1.3, 3.1.1.79), encoded by uue:UUR10_0021.
- Triglyceride + H2O <-> 1,2-Diacyl-sn-glycerol + Fatty acid + H+ in the cytosol. Triacylglycerol acylhydrolase (EC 3.1.1.3), encoded by uue:UUR10_0021.
- Glycerol + ATP <-> ADP + H+ + Glycerol-3-phosphate in the cytosol. ATP:glycerol 3-phosphotransferase (EC 2.7.1.30), encoded by mpm:MPNA0500.
- UDP-glucose + 1,2-Diacyl-sn-glycerol <-> Glcbeta1->3acyl2Gro + UDP in the cytosol. UDPglucose:1,2-diacylglycerol 3-D-glucosyltransferase (EC 2.4.1.157, 2.4.1.336), encoded by mpn:MPN483.
- Glcbeta1->3acyl2Gro + UDP-glucose <-> Diglucosyl-diacylglycerol + UDP in the cytosol. Diglucosyl diacylglycerol synthase (EC 2.4.1.-, 2.4.1.315), encoded by mpn:MPN483.

Subsystem: Glycerolipid metabolism